Xylene degradation in Oscillatoria nigro-viridis PCC 7112
Subsystem of Path2Models BMID000000142470, a genome-scale metabolic model of Oscillatoria nigro-viridis PCC 7112. It holds 1 reaction and 1 gene.
The model assigns no subsystems; reactions are grouped by the KEGG pathway of their KEGG reaction, so a group may be only a fragment of its pathway. Arrows are two-way because the pipeline did not curate directions.

- H(+) + NADH(2-) + acetyl-CoA(4-) <=> CoA + acetaldehyde + NAD(+) in the intracellular. acetaldehyde:NAD+ oxidoreductase (CoA-acetylating) (EC 1.2.1.10), encoded by Osc7112_5389.